EMBL GEMs Bifidobacterium dentium JCM 1195 DSM 20436: genome-scale metabolic model of Bifidobacterium dentium JCM 1195 DSM 20436
Built automatically with CarveMe from the RefSeq genome (Machado et al. 2018, PMID 30192979).

The model has 1105 reactions, 825 metabolites and 500 genes. Metabolites by compartment: cytosol 567, periplasm 130, extracellular space 128.
The model file names no subsystems; reactions are grouped by the subsystem or pathway that their identifiers have in BiGG, VMH, KEGG or MetaCyc, so a group may be only a fragment of its pathway.

Subsystems (reactions, genes):
- Exchange and demand reactions: 130, 0
- Transport, Inner Membrane: 101, 44
- Glycerophospholipid metabolism: 94, 9
- Transport: 82, 80
- Cell Envelope Biosynthesis: 64, 30
- Alternate Carbon Metabolism: 63, 47
- Cofactor and Prosthetic Group Biosynthesis: 60, 47
- Nucleotide Salvage Pathway: 58, 28
- Transport, Outer Membrane Porin: 38, 2
- Transport, extracellular: 28, 22
- Inorganic Ion Transport and Metabolism: 26, 9
- Purine and Pyrimidine Biosynthesis: 23, 25
- Methionine Metabolism: 22, 12
- Arginine and proline metabolism: 19, 15
- Glycolysis / Gluconeogenesis: 19, 26
- Tyrosine, Tryptophan, and Phenylalanine Metabolism: 19, 21
- Valine, leucine, and isoleucine metabolism: 15, 11
- Reactions with no subsystem: 13, 7
- Threonine and Lysine Metabolism: 11, 13
- Folate Metabolism: 11, 6
- Histidine metabolism: 10, 9
- Pentose phosphate pathway: 10, 9
- Citric Acid Cycle: 9, 9
- Cysteine Metabolism: 9, 8
- Pyruvate metabolism: 8, 9
- Alanine and Aspartate Metabolism: 8, 11
- 4 hydroxyphenylacetate catabolism: 7, 2
- Carbohydrates and related molecules: 7, 5
- Glycine and Serine Metabolism: 6, 9
- Polyprenyl Metabolism: 5, 2
- Murein Recycling: 4, 1
- Methylglyoxal Metabolism: 4, 5
- Oxidative Phosphorylation: 4, 7
- Galactose metabolism: 4, 3
- Xylan Metabolism: 4, 2
- Glutamate metabolism: 4, 5
- Anaplerotic Reactions: 4, 4
- Lipopolysaccharide Biosynthesis / Recycling: 4, 0
- Membrane Lipid Metabolism: 3, 0
- Lysine biosynthesis: 3, 2
- Starch metabolism: 3, 2
- Starch and sucrose metabolism: 3, 6
- Energy Metabolism: 3, 1
- Mannan Metabolism: 3, 1
- Murein Biosynthesis: 3, 2
- Sulfur metabolism: 3, 0
- 1 2 Propanediol Catabolism: 2, 1
- PHAs Metabolism: 2, 0
- Nucleotide Metabolism: 2, 2
- Aromatic Compound degradation: 2, 0
- Butanoate metabolism: 2, 2
- Secondary transporters: 2, 0
- Folate biosynthesis: 2, 1
- Fatty acid activation: 2, 3
- Glucan Metabolism: 2, 2
- Nitrogen metabolism: 2, 1
- Glycine, serine, alanine, and threonine metabolism: 2, 2
- Vitamins and Cofactor Biosynthesis: 2, 2
- Mannitol Metabolism: 2, 1
- Biomass and maintenance functions: 2, 2
- Amino Acid Metabolism: 2, 4
- TCA cycle: 2, 2
- Gluconeogenesis: 2, 0
- Fatty Acid Metabolism: 2, 0
- Respiration: 2, 2
- ATP-driven transport: 2, 8
- Pentose and glucuronate interconversions: 2, 2
- Aminosugars metabolism: 1, 1
- Coenzymes and prosthetic groups: 1, 1
- Purine metabolism (De novo): 1, 2
- Glycerolipid metabolism: 1, 1
- Redox Metabolism: 1, 2
- Cellulose Metabolism: 1, 1
- Pyrimidine metabolism: 1, 1
- Purine metabolism: 1, 0
- Phosphate and sulfur: 1, 0
- Membrane bioenergetics: 1, 1
- Putative Transporters: 1, 1
- Glyoxylate Metabolism: 1, 1
- Glycogen Metabolism: 1, 1
- Calvin cycle/Pentose phosphate pathway: 1, 0
- Tyrosine metabolism: 1, 1
- Transport, Outer Membrane: 1, 1
- Central Metabolism: 1, 1
- Laminarine Metabolism: 1, 2
- Photosynthesis: 1, 1
- Inositol phosphate metabolism: 1, 1
- NAD Metabolism: 1, 1
- Nicotinate and nicotinamide metabolism: 1, 1
- Nucleotides and nucleic acids: 1, 1
- Raffinose Metabolism: 1, 1
- Alternate Carbon source: 1, 1
- Fructose and mannose metabolism: 1, 1
- Glycogen and sucrose metabolism: 1, 0
- Alanine, aspartate and glutamate metabolism: 1, 0
- Lipopolysaccharide biosynthesis: 1, 1
- Thiamine metabolism: 1, 2
- Amino acids and related molecules: 1, 1
- Tryptophan metabolism: 1, 3

Biomass reaction Biomass reaction: 0.000215957 10-Formyltetrahydrofolate + 0.497466 L-Alanine + 0.000215957 S-Adenosyl-L-methionine + 0.286451 L-Arginine + 0.233442 L-Asparagine + 0.233442 L-Aspartate + 52.4155 ATP + 0.00504062 Calcium + 0.00504062 Chloride + 0.000557809 Coenzyme A + 9.68419e-05 Co2+ + 0.129292 CTP + 0.000686609 Cu2+ + 0.0886878 L-Cysteine + 0.0253397 DATP + 0.0261638 DCTP + 0.0261638 DGTP + 0.0253397 DTTP + 0.000215957 Flavin adenine dinucleotide oxidized + 0.00650293 Fe2+ + 0.00756142 Fe3+ + 0.254849 L-Glutamine + 0.254849 L-Glutamate + 0.59329 Glycine + 0.208303 GTP + 47.0666 H2O + 0.0917461 L-Histidine + 0.281354 L-Isoleucine + 0.189029 Potassium + 0.436303 L-Leucine + 0.332324 L-Lysine + 0.148832 L-Methionine + 0.00840103 Magnesium + 0.000215957 5,10-Methylenetetrahydrofolate + 0.000669178 Mn2+ + 9.68419e-05 Menaquinol 8 + 0.00177318 Nicotinamide adenine dinucleotide + 0.000432883 Nicotinamide adenine dinucleotide phosphate + 0.179414 L-Phenylalanine + 0.214074 L-Proline + 0.000215957 Pyridoxal 5'-phosphate + 0.000215957 Riboflavin + 0.208977 L-Serine + 0.004201 Sulfate + 0.000215957 5,6,7,8-Tetrahydrofolate + 0.000215957 Thiamine diphosphate + 0.245675 L-Threonine + 0.0550478 L-Tryptophan + 0.133541 L-Tyrosine + 0.0968419 Undecaprenyl-diphospho-N-acetylmuramoyl-(N-acetylglucosamine)-L-ala-D-glu-meso-2,6-diaminopimeloyl-D-ala-D-ala + 0.139553 UTP + 0.409798 L-Valine + 0.000330231 Zinc => 52.2462 ADP + 52.2462 H+ + 52.242 Phosphate + 0.749462 Diphosphate